Stanieria-Cyanosphaera (paromita98/RECONSTRUCTION-OF-GENOME-SCALE-METABOLIC-MODEL): PHLOROGLUCINOL-DEG-PWY
Organism: Stanieria cyanosphaera
8 reactions and 1 gene.

- NADP + Dihydrophloroglucinol <=> H+ + NADPH + Phloroglucinol in the cytosol. dihydrophloroglucinol:NADP+ oxidoreductase (EC 1.3.1.57), no gene assigned.
- H2O + Dihydrophloroglucinol => H+ + 3-Hydroxy-5-oxohexanoate in the cytosol. rxn07622 (EC 3.7.1.-), no gene assigned.
- H+ + Acetyl-CoA + 3-Hydroxy-5-oxohexanoate <=> Acetate + 3-Hydroxy-5-oxohexanoyl-CoA in the cytosol. 3-hydroxy-5-oxohexanoyl-CoA:acetate CoA-transferase (EC 2.8.3.1, 2.8.3.8), encoded by NC_019748_1_4394552_4395364.
- Acetate + Butyryl-CoA <=> Acetyl-CoA + Butyrate in the cytosol. Butanoyl-CoA:acetate CoA-transferase (EC 2.8.3.1, 2.8.3.8), encoded by NC_019748_1_4394552_4395364.
- Acetate + Acetoacetyl-CoA <=> Acetyl-CoA + Acetoacetate in the cytosol. Acetoacetyl-CoA:acetate CoA-transferase (EC 2.8.3.1, 2.8.3.8), encoded by NC_019748_1_4394552_4395364.
- CoA + 3-Hydroxy-5-oxohexanoyl-CoA <=> H+ + Acetyl-CoA + (S)-3-Hydroxybutyryl-CoA in the cytosol. rxn07624 (EC 2.3.1.-), no gene assigned.
- Acetyl-CoA + Hexanoate <=> Acetate + Hexanoyl-CoA in the cytosol. Acetyl-CoA:hexanoate-CoA transferase (EC 2.8.3.1, 2.8.3.8), encoded by NC_019748_1_4394552_4395364.
- Acetate + Acyl-CoA => H+ + Acetyl-CoA + Alkanate in the cytosol. Acyl-CoA:acetate CoA-transferase (EC 2.8.3.1, 2.8.3.8), encoded by NC_019748_1_4394552_4395364.